Transport, periplasmatic in Escherichia coli PA33 (part 1 of 5)
Subsystem of AGORA2 Escherichia coli PA33, a genome-scale metabolic model of Escherichia coli PA33, version 2.01. It holds 1129 reactions.

1. 1,5-Diaminopentane diffusion extracellular to periplasm
   1,5-Diaminopentane [extracellular space] <-> 1,5-Diaminopentane [periplasm]

2. Lysine/Cadaverine antiporter, periplasmatic
   1,5-Diaminopentane [cytosol] + proton [periplasm] + L-lysine [periplasm] <-> 1,5-Diaminopentane [periplasm] + proton [cytosol] + L-lysine [cytosol]

3. L-lysine reversible transport via proton symport, periplasmatic
   proton [periplasm] + L-lysine [periplasm] <-> proton [cytosol] + L-lysine [cytosol]

4. L-lysine transport out via proton antiport (cytoplasm to extracellular), periplasmatic
   proton [periplasm] + L-lysine [cytosol] -> proton [cytosol] + L-lysine [periplasm]

5. L-lysine diffusion extracellular to periplasm
   L-lysine [extracellular space] <-> L-lysine [periplasm]

6. 1,5-Diaminopentane (cadaverine) export, periplasmatic
   1,5-Diaminopentane [cytosol] -> 1,5-Diaminopentane [periplasm]

7. 1-hydroxy S-ibuprofen-glucuronide diffusion extracellular to periplasm
   1-hydroxy S-ibuprofen-glucuronide [extracellular space] <-> 1-hydroxy S-ibuprofen-glucuronide [periplasm]

8. Glucuronate transport in via proton symport (in),1-hydroxy S-ibuprofen-glucuronide, periplasmatic
   1-hydroxy S-ibuprofen-glucuronide [periplasm] + proton [periplasm] -> 1-hydroxy S-ibuprofen-glucuronide [cytosol] + proton [cytosol]

9. beta-glucuronidase reaction product export,1-hydroxy S-ibuprofen, periplasmatic
   1-hydroxy S-ibuprofen [cytosol] -> 1-hydroxy S-ibuprofen [periplasm]

10. 1-hydroxy S-ibuprofen diffusion extracellular to periplasm
   1-hydroxy S-ibuprofen [extracellular space] <-> 1-hydroxy S-ibuprofen [periplasm]

11. 1-OH-midazolam-glucuronide diffusion extracellular to periplasm
   1-OH-midazolam-glucuronide [extracellular space] <-> 1-OH-midazolam-glucuronide [periplasm]

12. Glucuronate transport in via proton symport 1-OH-midazolam-glucuronide, periplasmatic
   1-OH-midazolam-glucuronide [periplasm] + proton [periplasm] -> 1-OH-midazolam-glucuronide [cytosol] + proton [cytosol]

13. beta-glucuronidase reaction product export 1-OH-midazolam, periplasmatic
   1-OH-midazolam [cytosol] -> 1-OH-midazolam [periplasm]

14. 1-OH-midazolam diffusion extracellular to periplasm
   1-OH-midazolam [extracellular space] <-> 1-OH-midazolam [periplasm]

15. 2-Dehydro-3-deoxy-D-gluconate diffusion extracellular to periplasm
   2-Dehydro-3-deoxy-D-gluconate [extracellular space] <-> 2-Dehydro-3-deoxy-D-gluconate [periplasm]

16. 2-dehydro-3-deoxy-D-gluconate transport via proton symport, reversible, periplasmatic
   2-Dehydro-3-deoxy-D-gluconate [periplasm] + proton [periplasm] <-> 2-Dehydro-3-deoxy-D-gluconate [cytosol] + proton [cytosol]

17. 2-Demethylmenaquinone 8 diffusion extracellular to periplasm
   2-Demethylmenaquinone 8 [extracellular space] <-> 2-Demethylmenaquinone 8 [periplasm]

18. 2-Demethylmenaquinone 8 uptake via ABC transporter, periplasmatic
   2-Demethylmenaquinone 8 [periplasm] + ATP [cytosol] + Water [cytosol] -> 2-Demethylmenaquinone 8 [cytosol] + ADP [cytosol] + proton [cytosol] + hydrogenphosphate [cytosol]

19. 2-hydroxy-atorvastatin-acyl-glucuronide diffusion extracellular to periplasm
   2-hydroxy-atorvastatin-acyl-glucuronide [extracellular space] <-> 2-hydroxy-atorvastatin-acyl-glucuronide [periplasm]

20. Glucuronate transport in via proton symport 2-hydroxy-atorvastatin-acyl-glucuronide, periplasmatic
   2-hydroxy-atorvastatin-acyl-glucuronide [periplasm] + proton [periplasm] -> 2-hydroxy-atorvastatin-acyl-glucuronide [cytosol] + proton [cytosol]

21. beta-glucuronidase reaction product export 2-hydroxy-atorvastatin-acid / ortho-hydroxy-atorvastatin acid, periplasmatic
   2-hydroxy-atorvastatin-acid / ortho-hydroxy-atorvastatin acid [cytosol] -> 2-hydroxy-atorvastatin-acid / ortho-hydroxy-atorvastatin acid [periplasm]

22. 2-hydroxy-atorvastatin-acid / ortho-hydroxy-atorvastatin acid diffusion extracellular to periplasm
   2-hydroxy-atorvastatin-acid / ortho-hydroxy-atorvastatin acid [extracellular space] <-> 2-hydroxy-atorvastatin-acid / ortho-hydroxy-atorvastatin acid [periplasm]

23. 2-hydroxy-atorvastatin-lactone-glucuronide diffusion extracellular to periplasm
   2-hydroxy-atorvastatin-lactone-glucuronide [extracellular space] <-> 2-hydroxy-atorvastatin-lactone-glucuronide [periplasm]

24. Glucuronate transport in via proton symport 2-hydroxy-atorvastatin-lactone-glucuronide, periplasmatic
   2-hydroxy-atorvastatin-lactone-glucuronide [periplasm] + proton [periplasm] -> 2-hydroxy-atorvastatin-lactone-glucuronide [cytosol] + proton [cytosol]

25. beta-glucuronidase reaction product export 2-hydroxy-atorvastatin-lactone / ortho-hydroxy-atorvastatin lactone, periplasmatic
   2-hydroxy-atorvastatin-lactone / ortho-hydroxy-atorvastatin lactone [cytosol] -> 2-hydroxy-atorvastatin-lactone / ortho-hydroxy-atorvastatin lactone [periplasm]

26. 2-hydroxy-atorvastatin-lactone / ortho-hydroxy-atorvastatin lactone diffusion extracellular to periplasm
   2-hydroxy-atorvastatin-lactone / ortho-hydroxy-atorvastatin lactone [extracellular space] <-> 2-hydroxy-atorvastatin-lactone / ortho-hydroxy-atorvastatin lactone [periplasm]

27. 2-hydroxy S-ibuprofen-glucuronide diffusion extracellular to periplasm
   2-hydroxy S-ibuprofen-glucuronide [extracellular space] <-> 2-hydroxy S-ibuprofen-glucuronide [periplasm]

28. Glucuronate transport in via proton symport (in),2-hydroxy S-ibuprofen-glucuronide, periplasmatic
   2-hydroxy S-ibuprofen-glucuronide [periplasm] + proton [periplasm] -> 2-hydroxy S-ibuprofen-glucuronide [cytosol] + proton [cytosol]

29. beta-glucuronidase reaction product export,2-hydroxy-S-ibuprofen, periplasmatic
   2-hydroxy-S-ibuprofen [cytosol] -> 2-hydroxy-S-ibuprofen [periplasm]

30. 2-hydroxy-S-ibuprofen diffusion extracellular to periplasm
   2-hydroxy-S-ibuprofen [extracellular space] <-> 2-hydroxy-S-ibuprofen [periplasm]

31. 2-Oxobutanoate diffusion extracellular to periplasm
   2-Oxobutanoate [extracellular space] <-> 2-Oxobutanoate [periplasm]

32. 2-Oxobutanoate transport via proton symport, reversible, periplasmatic
   2-Oxobutanoate [periplasm] + proton [periplasm] <-> 2-Oxobutanoate [cytosol] + proton [cytosol]

33. 2-Hydroxy Carbamazepine Glucuronide diffusion extracellular to periplasm
   2-Hydroxy Carbamazepine Glucuronide [extracellular space] <-> 2-Hydroxy Carbamazepine Glucuronide [periplasm]

34. Glucuronate transport in via proton symport 2-Hydroxy Carbamazepine Glucuronide, periplasmatic
   2-Hydroxy Carbamazepine Glucuronide [periplasm] + proton [periplasm] -> 2-Hydroxy Carbamazepine Glucuronide [cytosol] + proton [cytosol]

35. beta-glucuronidase reaction product export 2-Hydroxycarbamazepine, periplasmatic
   2-Hydroxycarbamazepine [cytosol] -> 2-Hydroxycarbamazepine [periplasm]

36. 2-Hydroxycarbamazepine diffusion extracellular to periplasm
   2-Hydroxycarbamazepine [extracellular space] <-> 2-Hydroxycarbamazepine [periplasm]

37. 2-Hydroxymetronidazole Glucuronide diffusion extracellular to periplasm
   2-Hydroxymetronidazole Glucuronide [extracellular space] <-> 2-Hydroxymetronidazole Glucuronide [periplasm]

38. Glucuronate transport in via proton symport 2-Hydroxymetronidazole Glucuronide, periplasmatic
   2-Hydroxymetronidazole Glucuronide [periplasm] + proton [periplasm] -> 2-Hydroxymetronidazole Glucuronide [cytosol] + proton [cytosol]

39. beta-glucuronidase reaction product export 2-Hydroxymetronidazole, periplasmatic
   2-Hydroxymetronidazole [cytosol] -> 2-Hydroxymetronidazole [periplasm]

40. 2-Hydroxymetronidazole diffusion extracellular to periplasm
   2-Hydroxymetronidazole [extracellular space] <-> 2-Hydroxymetronidazole [periplasm]

41. L-dopa diffusion extracellular to periplasm
   L-dopa [extracellular space] <-> L-dopa [periplasm]

42. L-Dopa/Dopamine antiport, periplasmatic
   L-dopa [periplasm] + Dopamine [cytosol] <-> L-dopa [cytosol] + Dopamine [periplasm]

43. Dopamine diffusion extracellular to periplasm
   Dopamine [extracellular space] <-> Dopamine [periplasm]

44. 3-hydroxy S-ibuprofen-glucuronide diffusion extracellular to periplasm
   3-hydroxy S-ibuprofen-glucuronide [extracellular space] <-> 3-hydroxy S-ibuprofen-glucuronide [periplasm]

45. Glucuronate transport in via proton symport (in),3-hydroxy S-ibuprofen-glucuronide, periplasmatic
   3-hydroxy S-ibuprofen-glucuronide [periplasm] + proton [periplasm] -> 3-hydroxy S-ibuprofen-glucuronide [cytosol] + proton [cytosol]

46. beta-glucuronidase reaction product export,3-hydroxy S-ibuprofen, periplasmatic
   3-hydroxy S-ibuprofen [cytosol] -> 3-hydroxy S-ibuprofen [periplasm]

47. 3-hydroxy S-ibuprofen diffusion extracellular to periplasm
   3-hydroxy S-ibuprofen [extracellular space] <-> 3-hydroxy S-ibuprofen [periplasm]

48. beta-glucuronidase reaction product export 3-methoxy-acetaminophen, periplasmatic
   3-methoxy-acetaminophen [cytosol] -> 3-methoxy-acetaminophen [periplasm]

49. 3-methoxy-acetaminophen diffusion extracellular to periplasm
   3-methoxy-acetaminophen [extracellular space] <-> 3-methoxy-acetaminophen [periplasm]

50. 3-Hydroxy Carbamazepine Glucuronide diffusion extracellular to periplasm
   3-Hydroxy Carbamazepine Glucuronide [extracellular space] <-> 3-Hydroxy Carbamazepine Glucuronide [periplasm]

51. Glucuronate transport in via proton symport 3-Hydroxy Carbamazepine Glucuronide, periplasmatic
   3-Hydroxy Carbamazepine Glucuronide [periplasm] + proton [periplasm] -> 3-Hydroxy Carbamazepine Glucuronide [cytosol] + proton [cytosol]

52. beta-glucuronidase reaction product export 3-Hydroxycarbamazepine, periplasmatic
   3-Hydroxycarbamazepine [cytosol] -> 3-Hydroxycarbamazepine [periplasm]

53. 3-Hydroxycarbamazepine diffusion extracellular to periplasm
   3-Hydroxycarbamazepine [extracellular space] <-> 3-Hydroxycarbamazepine [periplasm]

54. 3-Hydroxydesloratadine Glucuronide diffusion extracellular to periplasm
   3-Hydroxydesloratadine Glucuronide [extracellular space] <-> 3-Hydroxydesloratadine Glucuronide [periplasm]

55. Glucuronate transport in via proton symport 3-Hydroxydesloratadine Glucuronide, periplasmatic
   3-Hydroxydesloratadine Glucuronide [periplasm] + proton [periplasm] -> 3-Hydroxydesloratadine Glucuronide [cytosol] + proton [cytosol]

56. beta-glucuronidase reaction product export 3-Hydroxydesloratadine, periplasmatic
   3-Hydroxydesloratadine [cytosol] -> 3-Hydroxydesloratadine [periplasm]

57. 3-Hydroxydesloratadine diffusion extracellular to periplasm
   3-Hydroxydesloratadine [extracellular space] <-> 3-Hydroxydesloratadine [periplasm]

58. 3-Hydroxy N-Desethylamiodarone Glucuronide (3-Hydroxy_MDEA_Glc) (M15) diffusion extracellular to periplasm
   3-Hydroxy N-Desethylamiodarone Glucuronide (3-Hydroxy_MDEA_Glc) (M15) [extracellular space] <-> 3-Hydroxy N-Desethylamiodarone Glucuronide (3-Hydroxy_MDEA_Glc) (M15) [periplasm]

59. Glucuronate transport in via proton symport 3-Hydroxy N-Desethylamiodarone Glucuronide (3-Hydroxy_MDEA_Glc) (M15), periplasmatic
   3-Hydroxy N-Desethylamiodarone Glucuronide (3-Hydroxy_MDEA_Glc) (M15) [periplasm] + proton [periplasm] -> 3-Hydroxy N-Desethylamiodarone Glucuronide (3-Hydroxy_MDEA_Glc) (M15) [cytosol] + proton [cytosol]

60. beta-glucuronidase reaction product export 3-Hydroxy N-Desethylamiodarone (3-Hydroxy_MDEA) (M8), periplasmatic
   3-Hydroxy N-Desethylamiodarone (3-Hydroxy_MDEA) (M8) [cytosol] -> 3-Hydroxy N-Desethylamiodarone (3-Hydroxy_MDEA) (M8) [periplasm]

61. 3-Hydroxy N-Desethylamiodarone (3-Hydroxy_MDEA) (M8) diffusion extracellular to periplasm
   3-Hydroxy N-Desethylamiodarone (3-Hydroxy_MDEA) (M8) [extracellular space] <-> 3-Hydroxy N-Desethylamiodarone (3-Hydroxy_MDEA) (M8) [periplasm]

62. 3-Hydroxymorphinan O-Glucuronide diffusion extracellular to periplasm
   3-Hydroxymorphinan O-Glucuronide [extracellular space] <-> 3-Hydroxymorphinan O-Glucuronide [periplasm]

63. Glucuronate transport in via proton symport 3-Hydroxymorphinan O-Glucuronide, periplasmatic
   3-Hydroxymorphinan O-Glucuronide [periplasm] + proton [periplasm] -> 3-Hydroxymorphinan O-Glucuronide [cytosol] + proton [cytosol]

64. beta-glucuronidase reaction product export 3-Hydroxymorphinan, periplasmatic
   3-Hydroxymorphinan [cytosol] -> 3-Hydroxymorphinan [periplasm]

65. 3-Hydroxymorphinan diffusion extracellular to periplasm
   3-Hydroxymorphinan [extracellular space] <-> 3-Hydroxymorphinan [periplasm]

66. 4-Aminobutanoate diffusion extracellular to periplasm
   4-Aminobutanoate [extracellular space] <-> 4-Aminobutanoate [periplasm]

67. 4-aminobutyrate reversible transport in via proton symport, irreversible, periplasmatic
   4-Aminobutanoate [periplasm] + proton [periplasm] -> 4-Aminobutanoate [cytosol] + proton [cytosol]

68. 4-aminobutyrate/glutamate antiport, periplasmatic
   4-Aminobutanoate [cytosol] + L-glutamate [periplasm] <-> 4-Aminobutanoate [periplasm] + L-glutamate [cytosol]

69. 4-Aminobenzoate diffusion extracellular to periplasm
   4-Aminobenzoate [extracellular space] <-> 4-Aminobenzoate [periplasm]

70. 4-aminobenzoic acid transport via proton symport, periplasmatic
   4-Aminobenzoate [periplasm] + proton [periplasm] -> 4-Aminobenzoate [cytosol] + proton [cytosol]

71. 4-Dehydroxytempol 1-O-Glucuronide diffusion extracellular to periplasm
   4-Dehydroxytempol 1-O-Glucuronide [extracellular space] <-> 4-Dehydroxytempol 1-O-Glucuronide [periplasm]

72. Glucuronate transport in via proton symport 4-Dehydroxytempol 1-O-Glucuronide, periplasmatic
   4-Dehydroxytempol 1-O-Glucuronide [periplasm] + proton [periplasm] -> 4-Dehydroxytempol 1-O-Glucuronide [cytosol] + proton [cytosol]

73. beta-glucuronidase reaction product export 4-Dehydroxytempol, periplasmatic
   4-Dehydroxytempol [cytosol] -> 4-Dehydroxytempol [periplasm]

74. 4-Dehydroxytempol diffusion extracellular to periplasm
   4-Dehydroxytempol [extracellular space] <-> 4-Dehydroxytempol [periplasm]

75. 4-OH-midazolam-glucuronide diffusion extracellular to periplasm
   4-OH-midazolam-glucuronide [extracellular space] <-> 4-OH-midazolam-glucuronide [periplasm]

76. Glucuronate transport in via proton symport 4-OH-midazolam-glucuronide, periplasmatic
   4-OH-midazolam-glucuronide [periplasm] + proton [periplasm] -> 4-OH-midazolam-glucuronide [cytosol] + proton [cytosol]

77. beta-glucuronidase reaction product export 4-OH-midazolam, periplasmatic
   4-OH-midazolam [cytosol] -> 4-OH-midazolam [periplasm]

78. 4-OH-midazolam diffusion extracellular to periplasm
   4-OH-midazolam [extracellular space] <-> 4-OH-midazolam [periplasm]

79. 4-Hydroxydiclofenac Glucuronide diffusion extracellular to periplasm
   4-Hydroxydiclofenac Glucuronide [extracellular space] <-> 4-Hydroxydiclofenac Glucuronide [periplasm]

80. Glucuronate transport in via proton symport 4-Hydroxydiclofenac Glucuronide, periplasmatic
   4-Hydroxydiclofenac Glucuronide [periplasm] + proton [periplasm] -> 4-Hydroxydiclofenac Glucuronide [cytosol] + proton [cytosol]

81. beta-glucuronidase reaction product export 4-Hydroxydiclofenac, periplasmatic
   4-Hydroxydiclofenac [cytosol] -> 4-Hydroxydiclofenac [periplasm]

82. 4-Hydroxydiclofenac diffusion extracellular to periplasm
   4-Hydroxydiclofenac [extracellular space] <-> 4-Hydroxydiclofenac [periplasm]

83. 4-Hydroxybenzyl Ketoprofen Glucuronide diffusion extracellular to periplasm
   4-Hydroxybenzyl Ketoprofen Glucuronide [extracellular space] <-> 4-Hydroxybenzyl Ketoprofen Glucuronide [periplasm]

84. Glucuronate transport in via proton symport 4-Hydroxybenzyl Ketoprofen Glucuronide, periplasmatic
   4-Hydroxybenzyl Ketoprofen Glucuronide [periplasm] + proton [periplasm] -> 4-Hydroxybenzyl Ketoprofen Glucuronide [cytosol] + proton [cytosol]

85. beta-glucuronidase reaction product export 4-Hydroxybenzyl Ketoprofen, periplasmatic
   4-Hydroxybenzyl Ketoprofen [cytosol] -> 4-Hydroxybenzyl Ketoprofen [periplasm]

86. 4-Hydroxybenzyl Ketoprofen diffusion extracellular to periplasm
   4-Hydroxybenzyl Ketoprofen [extracellular space] <-> 4-Hydroxybenzyl Ketoprofen [periplasm]

87. 4-Hydroxy Levamisole Glucuronide diffusion extracellular to periplasm
   4-Hydroxy Levamisole Glucuronide [extracellular space] <-> 4-Hydroxy Levamisole Glucuronide [periplasm]

88. Glucuronate transport in via proton symport 4-Hydroxy Levamisole Glucuronide, periplasmatic
   4-Hydroxy Levamisole Glucuronide [periplasm] + proton [periplasm] -> 4-Hydroxy Levamisole Glucuronide [cytosol] + proton [cytosol]

89. beta-glucuronidase reaction product export 4-Hydroxy Levamisole (M1), periplasmatic
   4-Hydroxy Levamisole (M1) [cytosol] -> 4-Hydroxy Levamisole (M1) [periplasm]

90. 4-Hydroxy Levamisole (M1) diffusion extracellular to periplasm
   4-Hydroxy Levamisole (M1) [extracellular space] <-> 4-Hydroxy Levamisole (M1) [periplasm]

91. 4-Hydroxymethamphetamine Glucuronide diffusion extracellular to periplasm
   4-Hydroxymethamphetamine Glucuronide [extracellular space] <-> 4-Hydroxymethamphetamine Glucuronide [periplasm]

92. Glucuronate transport in via proton symport 4-Hydroxymethamphetamine Glucuronide, periplasmatic
   4-Hydroxymethamphetamine Glucuronide [periplasm] + proton [periplasm] -> 4-Hydroxymethamphetamine Glucuronide [cytosol] + proton [cytosol]

93. beta-glucuronidase reaction product export 4-Hydroxymethamphetamine, periplasmatic
   4-Hydroxymethamphetamine [cytosol] -> 4-Hydroxymethamphetamine [periplasm]

94. 4-Hydroxymethamphetamine diffusion extracellular to periplasm
   4-Hydroxymethamphetamine [extracellular space] <-> 4-Hydroxymethamphetamine [periplasm]

95. 4-Hydroxypropranolol Glucuronide diffusion extracellular to periplasm
   4-Hydroxypropranolol Glucuronide [extracellular space] <-> 4-Hydroxypropranolol Glucuronide [periplasm]

96. Glucuronate transport in via proton symport 4-Hydroxypropranolol Glucuronide, periplasmatic
   4-Hydroxypropranolol Glucuronide [periplasm] + proton [periplasm] -> 4-Hydroxypropranolol Glucuronide [cytosol] + proton [cytosol]

97. beta-glucuronidase reaction product export 4-Hydroxypropanolol, periplasmatic
   4-Hydroxypropanolol [cytosol] -> 4-Hydroxypropanolol [periplasm]

98. 4-Hydroxypropanolol diffusion extracellular to periplasm
   4-Hydroxypropanolol [extracellular space] <-> 4-Hydroxypropanolol [periplasm]

99. 4-Hydroxy Triazolam Glucuronide diffusion extracellular to periplasm
   4-Hydroxy Triazolam Glucuronide [extracellular space] <-> 4-Hydroxy Triazolam Glucuronide [periplasm]

100. Glucuronate transport in via proton symport 4-Hydroxy Triazolam Glucuronide, periplasmatic
   4-Hydroxy Triazolam Glucuronide [periplasm] + proton [periplasm] -> 4-Hydroxy Triazolam Glucuronide [cytosol] + proton [cytosol]

101. beta-glucuronidase reaction product export 4-Hydroxytriazolam, periplasmatic
   4-Hydroxytriazolam [cytosol] -> 4-Hydroxytriazolam [periplasm]

102. 4-Hydroxytriazolam diffusion extracellular to periplasm
   4-Hydroxytriazolam [extracellular space] <-> 4-Hydroxytriazolam [periplasm]

103. 4-Hydroxyvoriconazole Glucuronide diffusion extracellular to periplasm
   4-Hydroxyvoriconazole Glucuronide [extracellular space] <-> 4-Hydroxyvoriconazole Glucuronide [periplasm]

104. Glucuronate transport in via proton symport 4-Hydroxyvoriconazole Glucuronide, periplasmatic
   4-Hydroxyvoriconazole Glucuronide [periplasm] + proton [periplasm] -> 4-Hydroxyvoriconazole Glucuronide [cytosol] + proton [cytosol]

105. beta-glucuronidase reaction product export 4-Hydroxyvoriconazole, periplasmatic
   4-Hydroxyvoriconazole [cytosol] -> 4-Hydroxyvoriconazole [periplasm]

106. 4-Hydroxyvoriconazole diffusion extracellular to periplasm
   4-Hydroxyvoriconazole [extracellular space] <-> 4-Hydroxyvoriconazole [periplasm]

107. 5-aminosalicylic acid (Mesalamine) diffusion extracellular to periplasm
   5-Aminosalicylic Acid (Mesalamine) [extracellular space] <-> 5-Aminosalicylic Acid (Mesalamine) [periplasm]

108. 5-aminosalicylic acid permease, periplasmatic
   5-Aminosalicylic Acid (Mesalamine) [periplasm] <-> 5-Aminosalicylic Acid (Mesalamine) [cytosol]

109. 5-Fluorouracil diffusion extracellular to periplasm
   5-Fluorouracil [extracellular space] <-> 5-Fluorouracil [periplasm]

110. 5-Fluorouracil transport via Faciliated Diffusion, periplasmatic
   5-Fluorouracil [periplasm] <-> 5-Fluorouracil [cytosol]

111. 5-Methyltetrahydrofolate diffusion extracellular to periplasm
   5-Methyltetrahydrofolate [extracellular space] <-> 5-Methyltetrahydrofolate [periplasm]

112. 5-hydroxy-fluvastatin-glucuronide diffusion extracellular to periplasm
   5-hydroxy-fluvastatin-glucuronide [extracellular space] <-> 5-hydroxy-fluvastatin-glucuronide [periplasm]

113. Glucuronate transport in via proton symport 5-hydroxy-fluvastatin-glucuronide, periplasmatic
   5-hydroxy-fluvastatin-glucuronide [periplasm] + proton [periplasm] -> 5-hydroxy-fluvastatin-glucuronide [cytosol] + proton [cytosol]

114. beta-glucuronidase reaction product export 5-hydroxy-fluvastatin, periplasmatic
   5-hydroxy-fluvastatin [cytosol] -> 5-hydroxy-fluvastatin [periplasm]

115. 5-hydroxy-fluvastatin diffusion extracellular to periplasm
   5-hydroxy-fluvastatin [extracellular space] <-> 5-hydroxy-fluvastatin [periplasm]

116. 5-Hydroxy-Sulfapyridine-O-Glucuronide diffusion extracellular to periplasm
   5-Hydroxy-Sulfapyridine-O-Glucuronide [extracellular space] <-> 5-Hydroxy-Sulfapyridine-O-Glucuronide [periplasm]

117. Glucuronate transport in via proton symport 5-Hydroxy-Sulfapyridine-O-Glucuronide, periplasmatic
   5-Hydroxy-Sulfapyridine-O-Glucuronide [periplasm] + proton [periplasm] -> 5-Hydroxy-Sulfapyridine-O-Glucuronide [cytosol] + proton [cytosol]

118. beta-glucuronidase reaction product export 5-Hydroxy-Sulfapyridine, periplasmatic
   5-Hydroxy-Sulfapyridine [cytosol] -> 5-Hydroxy-Sulfapyridine [periplasm]

119. 5-Hydroxy-Sulfapyridine diffusion extracellular to periplasm
   5-Hydroxy-Sulfapyridine [extracellular space] <-> 5-Hydroxy-Sulfapyridine [periplasm]

120. 6-beta-OH-gliclazide-glucuronide diffusion extracellular to periplasm
   6-beta-OH-gliclazide-glucuronide [extracellular space] <-> 6-beta-OH-gliclazide-glucuronide [periplasm]

121. Glucuronate transport in via proton symport 6-beta-OH-gliclazide-glucuronide, periplasmatic
   6-beta-OH-gliclazide-glucuronide [periplasm] + proton [periplasm] -> 6-beta-OH-gliclazide-glucuronide [cytosol] + proton [cytosol]

122. beta-glucuronidase reaction product export 6-beta-OH-gliclazide, periplasmatic
   6-beta-OH-gliclazide [cytosol] -> 6-beta-OH-gliclazide [periplasm]

123. 6-beta-OH-gliclazide diffusion extracellular to periplasm
   6-beta-OH-gliclazide [extracellular space] <-> 6-beta-OH-gliclazide [periplasm]

124. 6-hydroxy-fluvastatin-glucuronide diffusion extracellular to periplasm
   6-hydroxy-fluvastatin-glucuronide [extracellular space] <-> 6-hydroxy-fluvastatin-glucuronide [periplasm]

125. Glucuronate transport in via proton symport 6-hydroxy-fluvastatin-glucuronide, periplasmatic
   6-hydroxy-fluvastatin-glucuronide [periplasm] + proton [periplasm] -> 6-hydroxy-fluvastatin-glucuronide [cytosol] + proton [cytosol]

126. beta-glucuronidase reaction product export 6-hydroxy-fluvastatin, periplasmatic
   6-hydroxy-fluvastatin [cytosol] -> 6-hydroxy-fluvastatin [periplasm]

127. 6-hydroxy-fluvastatin diffusion extracellular to periplasm
   6-hydroxy-fluvastatin [extracellular space] <-> 6-hydroxy-fluvastatin [periplasm]

128. 7-Aminoclonazepam diffusion extracellular to periplasm
   7-Aminoclonazepam [extracellular space] <-> 7-Aminoclonazepam [periplasm]

129. 7-beta-OH-gliclazide-glucuronide diffusion extracellular to periplasm
   7-beta-OH-gliclazide-glucuronide [extracellular space] <-> 7-beta-OH-gliclazide-glucuronide [periplasm]

130. Glucuronate transport in via proton symport (in),7-beta-OH-gliclazide-glucuronide, periplasmatic
   7-beta-OH-gliclazide-glucuronide [periplasm] + proton [periplasm] -> 7-beta-OH-gliclazide-glucuronide [cytosol] + proton [cytosol]

131. beta-glucuronidase reaction product export,7-beta-OH-gliclazide, periplasmatic
   7-beta-OH-gliclazide [cytosol] -> 7-beta-OH-gliclazide [periplasm]

132. 7-beta-OH-gliclazide diffusion extracellular to periplasm
   7-beta-OH-gliclazide [extracellular space] <-> 7-beta-OH-gliclazide [periplasm]

133. 7-Dehydrochenodeoxycholate diffusion extracellular to periplasm
   7-Dehydrochenodeoxycholate [extracellular space] <-> 7-Dehydrochenodeoxycholate [periplasm]

134. 3alpha,12alpha-Dihydroxy-7-oxo-5beta-cholanate diffusion extracellular to periplasm
   3alpha,12alpha-Dihydroxy-7-oxo-5beta-cholanate [extracellular space] <-> 3alpha,12alpha-Dihydroxy-7-oxo-5beta-cholanate [periplasm]

135. Bile acid transport, 7-Dehydrocholate, periplasmatic
   3alpha,12alpha-Dihydroxy-7-oxo-5beta-cholanate [periplasm] + proton [periplasm] <-> 3alpha,12alpha-Dihydroxy-7-oxo-5beta-cholanate [cytosol] + proton [cytosol]

136. 7-hydroxy-Efavirenz Glucuronide diffusion extracellular to periplasm
   7-hydroxy-Efavirenz Glucuronide [extracellular space] <-> 7-hydroxy-Efavirenz Glucuronide [periplasm]

137. Glucuronate transport in via proton symport 7-hydroxy-Efavirenz Glucuronide, periplasmatic
   7-hydroxy-Efavirenz Glucuronide [periplasm] + proton [periplasm] -> 7-hydroxy-Efavirenz Glucuronide [cytosol] + proton [cytosol]

138. beta-glucuronidase reaction product export 7-hydroxy-Efavirenz, periplasmatic
   7-hydroxy-Efavirenz [cytosol] -> 7-hydroxy-Efavirenz [periplasm]

139. 7-hydroxy-Efavirenz diffusion extracellular to periplasm
   7-hydroxy-Efavirenz [extracellular space] <-> 7-hydroxy-Efavirenz [periplasm]

140. 8,14-Dihydroxyefavirenz Glucuronide diffusion extracellular to periplasm
   8,14-Dihydroxyefavirenz Glucuronide [extracellular space] <-> 8,14-Dihydroxyefavirenz Glucuronide [periplasm]

141. Glucuronate transport in via proton symport 8 14-Dihydroxyefavirenz Glucuronide, periplasmatic
   8,14-Dihydroxyefavirenz Glucuronide [periplasm] + proton [periplasm] -> 8,14-Dihydroxyefavirenz Glucuronide [cytosol] + proton [cytosol]

142. beta-glucuronidase reaction product export 8 14-Dihydroxyefavirenz, periplasmatic
   8,14-Dihydroxyefavirenz [cytosol] -> 8,14-Dihydroxyefavirenz [periplasm]

143. 8,14-Dihydroxyefavirenz diffusion extracellular to periplasm
   8,14-Dihydroxyefavirenz [extracellular space] <-> 8,14-Dihydroxyefavirenz [periplasm]

144. 8-hydroxy-Efavirenz Glucuronide diffusion extracellular to periplasm
   8-hydroxy-Efavirenz Glucuronide [extracellular space] <-> 8-hydroxy-Efavirenz Glucuronide [periplasm]

145. Glucuronate transport in via proton symport 8-hydroxy-Efavirenz Glucuronide, periplasmatic
   8-hydroxy-Efavirenz Glucuronide [periplasm] + proton [periplasm] -> 8-hydroxy-Efavirenz Glucuronide [cytosol] + proton [cytosol]

146. beta-glucuronidase reaction product export 8-hydroxy-Efavirenz, periplasmatic
   8-hydroxy-Efavirenz [cytosol] -> 8-hydroxy-Efavirenz [periplasm]

147. 8-hydroxy-Efavirenz diffusion extracellular to periplasm
   8-hydroxy-Efavirenz [extracellular space] <-> 8-hydroxy-Efavirenz [periplasm]

148. N-Acetyl-5-Aminosalicylic Acid permease, periplasmatic
   N-Acetyl-5-Aminosalicylic Acid [cytosol] <-> N-Acetyl-5-Aminosalicylic Acid [periplasm]

149. N-Acetyl-5-Aminosalicylic Acid diffusion extracellular to periplasm
   N-Acetyl-5-Aminosalicylic Acid [extracellular space] <-> N-Acetyl-5-Aminosalicylic Acid [periplasm]

150. acetaldehyde diffusion extracellular to periplasm
   Acetaldehyde [extracellular space] <-> Acetaldehyde [periplasm]

151. Acetaldehyde Reversible Transport, periplasmatic
   Acetaldehyde [periplasm] <-> Acetaldehyde [cytosol]

152. N-acetyl-D-glucosamine diffusion extracellular to periplasm
   N-acetyl-D-glucosamine [extracellular space] <-> N-acetyl-D-glucosamine [periplasm]

153. N-Acetyl-D-glucosamine transport via PEP:Pyr PTS, periplasmatic
   N-acetyl-D-glucosamine [periplasm] + Phosphoenolpyruvate [cytosol] -> N-acetyl-D-glucosamine 6-phosphate(2-) [cytosol] + Pyruvate [cytosol]

154. N-Acetylisoniazid permease, periplasmatic
   N-Acetylisoniazid [cytosol] <-> N-Acetylisoniazid [periplasm]

155. N-Acetylisoniazid diffusion extracellular to periplasm
   N-Acetylisoniazid [extracellular space] <-> N-Acetylisoniazid [periplasm]

156. Acetaminophen glucuronide diffusion extracellular to periplasm
   Acetaminophen glucuronide [extracellular space] <-> Acetaminophen glucuronide [periplasm]

157. Glucuronate transport in via proton symport Acetaminophen glucuronide, periplasmatic
   Acetaminophen glucuronide [periplasm] + proton [periplasm] -> Acetaminophen glucuronide [cytosol] + proton [cytosol]

158. Acetaminophen Glucuronide diffusion extracellular to periplasm
   Acetaminophen Glucuronide [extracellular space] <-> Acetaminophen Glucuronide [periplasm]

159. Glucuronate transport in via proton symport Acetaminophen Glucuronide, periplasmatic
   Acetaminophen Glucuronide [periplasm] + proton [periplasm] -> Acetaminophen Glucuronide [cytosol] + proton [cytosol]

160. beta-glucuronidase reaction product export Acetaminophen, periplasmatic
   acetaminophen/ paracetamol [cytosol] -> acetaminophen/ paracetamol [periplasm]

161. acetaminophen/ paracetamol diffusion extracellular to periplasm
   acetaminophen/ paracetamol [extracellular space] <-> acetaminophen/ paracetamol [periplasm]

162. Acetyl 4-Aminobenzoylglycine Glucuronide diffusion extracellular to periplasm
   Acetyl 4-Aminobenzoylglycine Glucuronide [extracellular space] <-> Acetyl 4-Aminobenzoylglycine Glucuronide [periplasm]

163. Glucuronate transport in via proton symport Acetyl 4-Aminobenzoylglycine Glucuronide, periplasmatic
   Acetyl 4-Aminobenzoylglycine Glucuronide [periplasm] + proton [periplasm] -> Acetyl 4-Aminobenzoylglycine Glucuronide [cytosol] + proton [cytosol]

164. beta-glucuronidase reaction product export Acetyl 4-Aminobenzoylglycine, periplasmatic
   Acetyl 4-Aminobenzoylglycine [cytosol] -> Acetyl 4-Aminobenzoylglycine [periplasm]

165. Acetyl 4-Aminobenzoylglycine diffusion extracellular to periplasm
   Acetyl 4-Aminobenzoylglycine [extracellular space] <-> Acetyl 4-Aminobenzoylglycine [periplasm]

166. acetate diffusion extracellular to periplasm
   Acetate [extracellular space] <-> Acetate [periplasm]

167. acetate transporter, periplasmatic
   Acetate [periplasm] <-> Acetate [cytosol]

168. Adenosine diffusion extracellular to periplasm
   Adenosine [extracellular space] <-> Adenosine [periplasm]

169. Adenosine Transport Cnt3, periplasmatic
   Adenosine [periplasm] + proton [periplasm] <-> Adenosine [cytosol] + proton [cytosol]

170. Adenosylcobalamin diffusion extracellular to periplasm
   Adenosylcobalamin [extracellular space] <-> Adenosylcobalamin [periplasm]

171. Adenosylcobalamin transport via ABC system, periplasmatic
   Adenosylcobalamin [periplasm] + ATP [cytosol] + Water [cytosol] -> Adenosylcobalamin [cytosol] + ADP [cytosol] + proton [cytosol] + hydrogenphosphate [cytosol]

172. Release of B12 by SIMPle Diffusion, periplasmatic
   Adenosylcobalamin [cytosol] -> Adenosylcobalamin [periplasm]

173. 2-Oxoglutarate diffusion extracellular to periplasm
   2-Oxoglutarate [extracellular space] <-> 2-Oxoglutarate [periplasm]

174. 2-oxoglutarate reversible transport via symport, periplasmatic
   2-Oxoglutarate [periplasm] + proton [periplasm] <-> 2-Oxoglutarate [cytosol] + proton [cytosol]

175. L-alanyl-L-aspartate diffusion extracellular to periplasm
   L-alanyl-L-aspartate [extracellular space] <-> L-alanyl-L-aspartate [periplasm]

176. L-alanyl-L-aspartate transport via ABC system, periplasmatic
   L-alanyl-L-aspartate [periplasm] + ATP [cytosol] + Water [cytosol] -> ADP [cytosol] + L-alanyl-L-aspartate [cytosol] + proton [cytosol] + hydrogenphosphate [cytosol]

177. L-alanyl-L-glutamine diffusion extracellular to periplasm
   L-alanyl-L-glutamine [extracellular space] <-> L-alanyl-L-glutamine [periplasm]

178. L-alanyl-L-glutamine transport via ABC system, periplasmatic
   L-alanyl-L-glutamine [periplasm] + ATP [cytosol] + Water [cytosol] -> ADP [cytosol] + L-alanyl-L-glutamine [cytosol] + proton [cytosol] + hydrogenphosphate [cytosol]

179. L-alanyl-L-glutamate diffusion extracellular to periplasm
   L-alanyl-L-glutamate [extracellular space] <-> L-alanyl-L-glutamate [periplasm]

180. L-alanyl-L-glutamate transport via ABC system, periplasmatic
   L-alanyl-L-glutamate [periplasm] + ATP [cytosol] + Water [cytosol] -> ADP [cytosol] + L-alanyl-L-glutamate [cytosol] + proton [cytosol] + hydrogenphosphate [cytosol]

181. L-alanylglycine diffusion extracellular to periplasm
   L-alanylglycine [extracellular space] <-> L-alanylglycine [periplasm]

182. L-alanylglycine transport via ABC system, periplasmatic
   L-alanylglycine [periplasm] + ATP [cytosol] + Water [cytosol] -> ADP [cytosol] + L-alanylglycine [cytosol] + proton [cytosol] + hydrogenphosphate [cytosol]

183. L-alanyl-L-histidine diffusion extracellular to periplasm
   L-alanyl-L-histidine [extracellular space] <-> L-alanyl-L-histidine [periplasm]

184. L-alanyl-L-histidine transport via ABC system, periplasmatic
   L-alanyl-L-histidine [periplasm] + ATP [cytosol] + Water [cytosol] -> ADP [cytosol] + L-alanyl-L-histidine [cytosol] + proton [cytosol] + hydrogenphosphate [cytosol]

185. L-alanyl-L-leucine diffusion extracellular to periplasm
   L-alanyl-L-leucine [extracellular space] <-> L-alanyl-L-leucine [periplasm]

186. L-alanyl-L-leucine transport via ABC system, periplasmatic
   L-alanyl-L-leucine [periplasm] + ATP [cytosol] + Water [cytosol] -> ADP [cytosol] + L-alanyl-L-leucine [cytosol] + proton [cytosol] + hydrogenphosphate [cytosol]

187. L-alanyl-L-threonine diffusion extracellular to periplasm
   L-alanyl-L-threonine [extracellular space] <-> L-alanyl-L-threonine [periplasm]

188. L-alanyl-L-threonine transport via ABC system, periplasmatic
   L-alanyl-L-threonine [periplasm] + ATP [cytosol] + Water [cytosol] -> ADP [cytosol] + L-alanyl-L-threonine [cytosol] + proton [cytosol] + hydrogenphosphate [cytosol]

189. D-alanine diffusion extracellular to periplasm
   D-alanine [extracellular space] <-> D-alanine [periplasm]

190. D-Alanine Transport via Proton Symport, periplasmatic
   D-alanine [periplasm] + proton [periplasm] <-> D-alanine [cytosol] + proton [cytosol]

191. L-alanine diffusion extracellular to periplasm
   L-alanine [extracellular space] <-> L-alanine [periplasm]

192. Transport of Alanine via Pat4, periplasmatic
   L-alanine [periplasm] <-> L-alanine [cytosol]

193. L-alanine transport in via proton symport, periplasmatic
   L-alanine [periplasm] + proton [periplasm] -> L-alanine [cytosol] + proton [cytosol]

194. Allantoin diffusion extracellular to periplasm
   Allantoin [extracellular space] <-> Allantoin [periplasm]

195. Allatoin transport in via proton symport, periplasmatic
   Allantoin [periplasm] + proton [periplasm] <-> Allantoin [cytosol] + proton [cytosol]

196. 4-Hydroxyalprazolam Glucuronide diffusion extracellular to periplasm
   4-Hydroxyalprazolam Glucuronide [extracellular space] <-> 4-Hydroxyalprazolam Glucuronide [periplasm]

197. Glucuronate transport in via proton symport 4-Hydroxyalprazolam Glucuronide, periplasmatic
   4-Hydroxyalprazolam Glucuronide [periplasm] + proton [periplasm] -> 4-Hydroxyalprazolam Glucuronide [cytosol] + proton [cytosol]

198. beta-glucuronidase reaction product export 4-Hydroxyalprazolam, periplasmatic
   4-Hydroxyalprazolam [cytosol] -> 4-Hydroxyalprazolam [periplasm]

199. 4-Hydroxyalprazolam diffusion extracellular to periplasm
   4-Hydroxyalprazolam [extracellular space] <-> 4-Hydroxyalprazolam [periplasm]

200. Alpha-Hydroxyalprazolam Glucuronide diffusion extracellular to periplasm
   Alpha-Hydroxyalprazolam Glucuronide [extracellular space] <-> Alpha-Hydroxyalprazolam Glucuronide [periplasm]

201. Glucuronate transport in via proton symport Alpha-Hydroxyalprazolam Glucuronide, periplasmatic
   Alpha-Hydroxyalprazolam Glucuronide [periplasm] + proton [periplasm] -> Alpha-Hydroxyalprazolam Glucuronide [cytosol] + proton [cytosol]

202. beta-glucuronidase reaction product export Alpha-Hydroxyalprazolam, periplasmatic
   Alpha-Hydroxyalprazolam [cytosol] -> Alpha-Hydroxyalprazolam [periplasm]

203. Alpha-Hydroxyalprazolam diffusion extracellular to periplasm
   Alpha-Hydroxyalprazolam [extracellular space] <-> Alpha-Hydroxyalprazolam [periplasm]

204. Desmethylalfentanil Glucuronide (AM14 Glucuronide) diffusion extracellular to periplasm
   Desmethylalfentanil Glucuronide (AM14 Glucuronide) [extracellular space] <-> Desmethylalfentanil Glucuronide (AM14 Glucuronide) [periplasm]

205. Glucuronate transport in via proton symport Desmethylalfentanil Glucuronide (AM14 Glucuronide), periplasmatic
   Desmethylalfentanil Glucuronide (AM14 Glucuronide) [periplasm] + proton [periplasm] -> Desmethylalfentanil Glucuronide (AM14 Glucuronide) [cytosol] + proton [cytosol]

206. beta-glucuronidase reaction product export Desmethylalfentanil (AM14), periplasmatic
   Desmethylalfentanil (AM14) [cytosol] -> Desmethylalfentanil (AM14) [periplasm]

207. Desmethylalfentanil (AM14) diffusion extracellular to periplasm
   Desmethylalfentanil (AM14) [extracellular space] <-> Desmethylalfentanil (AM14) [periplasm]

208. beta-glucuronidase reaction product export AM1c (cyclosporine), periplasmatic
   AM1c (cyclosporine) [cytosol] -> AM1c (cyclosporine) [periplasm]

209. AM1c (cyclosporine) diffusion extracellular to periplasm
   AM1c (cyclosporine) [extracellular space] <-> AM1c (cyclosporine) [periplasm]

210. AM1c-glucuronide (cyclosporine) diffusion extracellular to periplasm
   AM1c-glucuronide (cyclosporine) [extracellular space] <-> AM1c-glucuronide (cyclosporine) [periplasm]

211. Glucuronate transport in via proton symport AM1c-glucuronide (cyclosporine), periplasmatic
   AM1c-glucuronide (cyclosporine) [periplasm] + proton [periplasm] -> AM1c-glucuronide (cyclosporine) [cytosol] + proton [cytosol]